Glycerophospholipid metabolism - Sphingobium indicum B90A
KEGG pathway sinb00564
Organism: Sphingobium indicum B90A (Prokaryotes > Bacteria > Alphaproteobacteria > Sphingobium)
The steps and any description are KEGG's general ones. This genome's genes are matched to them by orthology.
Class: Metabolism > Lipid metabolism

## Phosphatidylcholine (PC) biosynthesis, PE => PC (module M00091, complete in this genome)
(1) Phosphatidylethanolamine => Phosphatidyl-N-methylethanolamine. S-Adenosyl-L-methionine + Phosphatidylethanolamine <=> S-Adenosyl-L-homocysteine + Phosphatidyl-N-methylethanolamine (R02056, EC 2.1.1.17). Catalysed by phosphatidylethanolamine/phosphatidyl-N-methylethanolamine N-methyltransferase: SIDU_05015.
(2) Phosphatidyl-N-methylethanolamine => Phosphatidyl-N-dimethylethanolamine. S-Adenosyl-L-methionine + Phosphatidyl-N-methylethanolamine <=> S-Adenosyl-L-homocysteine + Phosphatidyl-N-dimethylethanolamine (R03424, EC 2.1.1.71). Catalysed by phosphatidylethanolamine/phosphatidyl-N-methylethanolamine N-methyltransferase: SIDU_05015.
(3) Phosphatidyl-N-dimethylethanolamine => Phosphatidylcholine. S-Adenosyl-L-methionine + Phosphatidyl-N-dimethylethanolamine <=> S-Adenosyl-L-homocysteine + Phosphatidylcholine (R01320, EC 2.1.1.71). Catalysed by phosphatidylethanolamine/phosphatidyl-N-methylethanolamine N-methyltransferase: SIDU_05015.

## Phosphatidylethanolamine (PE) biosynthesis, PA => PS => PE (module M00093, complete in this genome)
(1) Phosphatidate => CDP-diacylglycerol. CTP + Phosphatidate <=> Diphosphate + CDP-diacylglycerol (R01799, EC 2.7.7.41). Catalysed by phosphatidate cytidylyltransferase: SIDU_02950.
(2) CDP-diacylglycerol => Phosphatidylserine. CDP-diacylglycerol + L-Serine <=> CMP + Phosphatidylserine (R01800, EC 2.7.8.8). Catalysed by CDP-diacylglycerol---serine O-phosphatidyltransferase: SIDU_02915.
(3) Phosphatidylserine => Phosphatidylethanolamine. Phosphatidylserine <=> Phosphatidylethanolamine + CO2 (R02055, EC 4.1.1.65). Catalysed by phosphatidylserine decarboxylase: SIDU_02910.

## Further reactions
* 1,2-Diacyl-sn-glycerol => Diacylglycerylhomoserine. 1,2-Diacyl-sn-glycerol + S-Adenosyl-L-methionine <=> Diacylglycerylhomoserine + 5'-Methylthioadenosine (R09072). Catalysed by S-adenosylmethionine-diacylglycerol 3-amino-3-carboxypropyl transferase: SIDU_14965.
* Diacylglycerylhomoserine => Diacylglyceryl-N,N,N-trimethylhomoserine. Diacylglycerylhomoserine + 3 S-Adenosyl-L-methionine <=> Diacylglyceryl-N,N,N-trimethylhomoserine + 3 S-Adenosyl-L-homocysteine (R09073). Catalysed by S-adenosylmethionine-diacylgycerolhomoserine-N-methlytransferase: SIDU_14960.
* Phosphatidylcholine => 1-Acyl-sn-glycero-3-phosphocholine. Phosphatidylcholine + H2O <=> 1-Acyl-sn-glycero-3-phosphocholine + Fatty acid (R01315, EC 3.1.1.4). Catalysed by phospholipase A1/A2: SIDU_18595.
* Phosphatidylcholine => 2-Acyl-sn-glycero-3-phosphocholine. Phosphatidylcholine + H2O <=> 2-Acyl-sn-glycero-3-phosphocholine + Fatty acid (R01316, EC 3.1.1.32). Catalysed by phospholipase A1/A2: SIDU_18595.
* sn-Glycero-3-phosphocholine => sn-Glycerol 3-phosphate + Choline. sn-Glycero-3-phosphocholine + H2O <=> Choline + sn-Glycerol 3-phosphate (R01030, EC 3.1.4.46). Catalysed by glycerophosphoryl diester phosphodiesterase: SIDU_13135.
* sn-Glycerol 3-phosphate <=> Glycerone phosphate. sn-Glycerol 3-phosphate + NAD+ <=> Glycerone phosphate + NADH + H+ (R00842, EC 1.1.1.94). Catalysed by glycerol-3-phosphate dehydrogenase (NAD(P)+): SIDU_14545.
* 1-Acyl-sn-glycerol 3-phosphate => Phosphatidate. Phosphatidate + CoA <=> 1-Acyl-sn-glycerol 3-phosphate + Acyl-CoA (R02241, EC 2.3.1.51). Catalysed by 1-acyl-sn-glycerol-3-phosphate acyltransferase: SIDU_15175.
* sn-Glycerol 3-phosphate <=> Glycerone phosphate. sn-Glycerol 3-phosphate + NADP+ <=> Glycerone phosphate + NADPH + H+ (R00844, EC 1.1.1.94). Catalysed by glycerol-3-phosphate dehydrogenase (NAD(P)+): SIDU_14545.
* sn-Glycerol 3-phosphate <=> Glycerone phosphate. sn-Glycerol 3-phosphate + FAD <=> Glycerone phosphate + FADH2 (R00848, EC 1.1.5.3). Catalysed by glycerol-3-phosphate dehydrogenase: SIDU_10170.
* sn-Glycerol 3-phosphate => 1-Acyl-sn-glycerol 3-phosphate. Acyl phosphate + sn-Glycerol 3-phosphate <=> 1-Acyl-sn-glycerol 3-phosphate + Orthophosphate (R12241, EC 2.3.1.275). Catalysed by acyl phosphate:glycerol-3-phosphate acyltransferase: SIDU_05755.
* Phosphatidylserine => 2-Acyl-sn-glycero-3-phosphoserine. Phosphatidylserine + H2O <=> 2-Acyl-sn-glycero-3-phosphoserine + Fatty acid (R04034, EC 3.1.1.32). Catalysed by phospholipase A1/A2: SIDU_18595.
* Phosphatidylethanolamine => 1-Acyl-sn-glycero-3-phosphoethanolamine. Phosphatidylethanolamine + H2O <=> 1-Acyl-sn-glycero-3-phosphoethanolamine + Fatty acid (R02053, EC 3.1.1.4). Catalysed by phospholipase A1/A2: SIDU_18595.
* sn-Glycero-3-phosphoethanolamine => Ethanolamine + sn-Glycerol 3-phosphate. sn-Glycero-3-phosphoethanolamine + H2O <=> Ethanolamine + sn-Glycerol 3-phosphate (R01470, EC 3.1.4.46). Catalysed by glycerophosphoryl diester phosphodiesterase: SIDU_13135.
* Phosphatidylethanolamine => 2-Acyl-sn-glycero-3-phosphoethanolamine. Phosphatidylethanolamine + H2O <=> 2-Acyl-sn-glycero-3-phosphoethanolamine + Fatty acid (R02054, EC 3.1.1.32). Catalysed by phospholipase A1/A2: SIDU_18595.
* 2-Acyl-sn-glycero-3-phosphoethanolamine => Phosphatidylethanolamine. Acyl-[acyl-carrier protein] + 2-Acyl-sn-glycero-3-phosphoethanolamine <=> Acyl-carrier protein + Phosphatidylethanolamine (R04864, EC 2.3.1.40). Catalysed by acyl-[acyl-carrier-protein]-phospholipid O-acyltransferase / long-chain-fatty-acid--[acyl-carrier-protein] ligase: SIDU_18140.
* CDP-diacylglycerol => Phosphatidylglycerophosphate. CDP-diacylglycerol + sn-Glycerol 3-phosphate <=> CMP + Phosphatidylglycerophosphate (R01801, EC 2.7.8.5). Catalysed by CDP-diacylglycerol---glycerol-3-phosphate 3-phosphatidyltransferase: SIDU_04000.
* Phosphatidylglycerol => Cardiolipin. 2 Phosphatidylglycerol <=> Cardiolipin + Glycerol (R07390, EC 2.7.8.-). Catalysed by cardiolipin synthase A/B: SIDU_10175.

## Other genes on the map
* SIDU_02790: lysophospholipase [K01048; EC 3.1.1.5]

## Modules complete in this genome
* Phosphatidylcholine (PC) biosynthesis, PE => PC (M00091)
* Phosphatidylethanolamine (PE) biosynthesis, PA => PS => PE (M00093)
